Path2Models BMID000000140293: Folate biosynthesis
Organism: Cellvibrio japonicus (strain Ueda107)
27 reactions and 26 genes.
The model assigns no subsystems; reactions are grouped by the KEGG pathway of their KEGG reaction, so a group may be only a fragment of its pathway. Arrows are two-way because the pipeline did not curate directions.

1. dihydrofolate:NAD+ oxidoreductase, EC 1.5.1.3
   H(+) + NADH(2-) + folate ⇌ dihydrofolate(2-) + NAD(+)  (intracellular)
   Genes: CJA_0469
   KEGG R02235

2. 5,6,7,8-tetrahydrofolate:NAD+ oxidoreductase, EC 1.5.1.3
   H(+) + NADH(2-) + dihydrofolate(2-) ⇌ (6S)-5,6,7,8-tetrahydrofolate + NAD(+)  (intracellular)
   Genes: CJA_0469
   KEGG R00936

3. 5,6,7,8-tetrahydrofolate:NAD+ oxidoreductase, EC 1.5.1.3
   2 H(+) + 2 NADH(2-) + folate ⇌ (6S)-5,6,7,8-tetrahydrofolate + 2 NAD(+)  (intracellular)
   Genes: CJA_0469
   KEGG R00937

4. 5,6,7,8-tetrahydrofolate:NADP+ oxidoreductase, EC 1.5.1.3
   H(+) + dihydrofolate(2-) + NADPH ⇌ NADP(+) + (6S)-5,6,7,8-tetrahydrofolate  (intracellular)
   Genes: CJA_0469 or MetaCyc_GHIT_469_MONOMER
   KEGG R00939

5. dihydrofolate:NADP+ oxidoreductase, EC 1.5.1.3
   H(+) + NADPH + folate ⇌ dihydrofolate(2-) + NADP(+)  (intracellular)
   Genes: CJA_0469
   KEGG R02236

6. 7,8-dihydropteroate:L-glutamate ligase (ADP-forming), EC 6.3.2.12, 6.3.2.17
   H(+) + dihydrofolate(2-) + ADP + phosphate ⇌ ATP + L-glutamate + 7,8-dihydropteroate  (intracellular)
   Genes: CJA_1754 or MetaCyc_GHIT_1747_MONOMER
   KEGG R02237

7. 2-amino-4-hydroxy-6-hydroxymethyl-7,8-dihydropteridine-diphosphate:4-aminobenzoate 2-amino-4-hydroxydihydropteridine-6-methenyltransferase, EC 2.5.1.15
   2-Amino-4-hydroxy-6-hydroxymethyl-7,8-dihydropteridine diphosphate + 4-aminobenzoate ⇌ diphosphate(3-) + 7,8-dihydropteroate  (intracellular)
   Genes: CJA_2673 or MetaCyc_GHIT_2664_MONOMER
   KEGG R03067

8. 2-amino-4-hydroxy-6-hydroxymethyl-7,8-dihydropteridine:4-aminobenzoate 2-amino-4-hydroxydihydropteridine-6-methenyltransferase, EC 2.5.1.15
   H2O + 7,8-dihydropteroate ⇌ 4-aminobenzoate + 2-amino-6-(hydroxymethyl)-7,8-dihydropteridin-4-ol  (intracellular)
   Genes: CJA_2673
   KEGG R03066

9. ATP:2-amino-4-hydroxy-6-hydroxymethyl-7,8-dihydropteridine 6'-pyrophosphotransferase, EC 2.7.6.3
   H(+) + 2-Amino-4-hydroxy-6-hydroxymethyl-7,8-dihydropteridine diphosphate + AMP ⇌ ATP + 2-amino-6-(hydroxymethyl)-7,8-dihydropteridin-4-ol  (intracellular)
   Genes: CJA_0387 or CJA_0770 or MetaCyc_GHIT_387_MONOMER or MetaCyc_GHIT_770_MONOMER
   KEGG R03503

10. 2-amino-4-hydroxy-6-(D-erythro-1,2,3-trihydroxypropyl)-7,8-dihydropteridine glycolaldehyde-lyase, EC 4.1.2.25
   7,8-dihydroneopterin ⇌ glycolaldehyde + 2-amino-6-(hydroxymethyl)-7,8-dihydropteridin-4-ol  (intracellular)
   Genes: CJA_0769 or MetaCyc_GHIT_769_MONOMER
   KEGG R03504

11. 4-amino-4-deoxychorismate pyruvate-lyase, EC 4.1.3.38
   H(+) + pyruvate + 4-aminobenzoate ⇌ 4-amino-4-deoxychorismate(1-)  (intracellular)
   Genes: CJA_1679 or MetaCyc_GHIT_1673_MONOMER
   KEGG R05553

12. chorismate:L-glutamine aminotransferase, EC 2.6.1.85
   chorismate(2-) + L-glutamine zwitterion ⇌ 4-amino-4-deoxychorismate(1-) + L-glutamate  (intracellular)
   Genes: CJA_2038 or MetaCyc_GHIT_2030_MONOMER
   KEGG R01716

13. Tetrahydrofolyl-[Glu](n):L-glutamate gamma-ligase (ADP-forming), EC 6.3.2.17
   Tetrahydrofolyl-[Glu](n) + ATP + L-glutamate ⇌ Tetrahydrofolyl-[Glu](n) + ADP + phosphate  (intracellular)
   Genes: CJA_1754
   KEGG R04241

14. Tetrahydrofolate:L-glutamate gamma-ligase (ADP-forming), EC 6.3.2.17
   ATP + (6S)-5,6,7,8-tetrahydrofolate + L-glutamate ⇌ a tetrahydrofolate-glutamate + ADP + phosphate  (intracellular)
   Genes: CJA_1754
   KEGG R00942

15. GTP 8,9-lyase (cyclic pyranopterin monophosphate-forming), EC 4.1.99.18
   H2O + GTP ⇌ diphosphate(3-) + cyclic pyranopterin monophosphate hydrate  (intracellular)
   Genes: CJA_0321 or CJA_1491
   KEGG R09394

16. R09395
   cyclic pyranopterin monophosphate hydrate + 2 a sulfur acceptor ⇌ Molybdopterin  (intracellular)
   Genes: CJA_1492 or CJA_1493
   KEGG R09395

17. R04638, EC 3.6.1.-, 3.6.1.n4
   H2O + 7,8-dihydroneopterin 3'-triphosphate(4-) ⇌ H(+) + diphosphate(3-) + 7,8-dihydroneopterin 3'-phosphate(2-)  (intracellular)
   KEGG R04638

18. R04621, EC 3.6.1.-
   phosphate + 7,8-dihydroneopterin ⇌ 7,8-dihydroneopterin 3'-phosphate(2-) + H2O  (intracellular)
   KEGG R04621

19. 5,6,7,8-tetrahydrofolate:NADP+ oxidoreductase, EC 1.5.1.3
   2 H(+) + 2 NADPH + folate ⇌ 2 NADP(+) + (6S)-5,6,7,8-tetrahydrofolate  (intracellular)
   Genes: CJA_0469
   KEGG R00940

20. 7-aminomethyl-7-carbaguanine:NADP+ oxidoreductase, EC 1.7.1.13
   3 H(+) + 7-cyano-7-deazaguanine + 2 NADPH ⇌ 7-ammoniomethyl-7-deazaguanine + 2 NADP(+)  (intracellular)
   Genes: CJA_1554 or MetaCyc_GHIT_1548_MONOMER
   KEGG R07605

21. 2-Amino-4-hydroxy-6-(erythro-1,2,3-trihydroxypropyl) dihydropteridine triphosphate hydrolase, EC 3.5.4.16
   H(+) + H2O + 7,8-dihydroneopterin 3'-triphosphate(4-) ⇌ 2,5-Diamino-6-(5'-triphosphoryl-3',4'-trihydroxy-2'-oxopentyl)- amino-4-oxopyrimidine  (intracellular)
   Genes: CJA_1951
   KEGG R04639

22. 2,5-Diaminopyrimidine nucleoside triphosphate mutase, EC 3.5.4.16
   H(+) + triaminopyrimidine triphosphate ⇌ 2,5-Diamino-6-(5'-triphosphoryl-3',4'-trihydroxy-2'-oxopentyl)- amino-4-oxopyrimidine  (intracellular)
   Genes: CJA_1951
   KEGG R05048

23. GTP 8,9-hydrolase, EC 3.5.4.16
   H(+) + H2O + GTP ⇌ Formamidopyrimidine nucleoside triphosphate  (intracellular)
   Genes: CJA_1951
   KEGG R00428

24. formamidopyrimidine nucleoside triphosphate amidohydrolase, EC 3.5.4.16
   H2O + Formamidopyrimidine nucleoside triphosphate ⇌ 2 H(+) + formate + triaminopyrimidine triphosphate  (intracellular)
   Genes: CJA_1951
   KEGG R05046

25. 2-Amino-4-hydroxy-6-(erythro-1,2,3-trihydroxypropyl) dihydropteridine triphosphate phosphohydrolase (alkaline optimum), EC 3.1.3.1
   3 H2O + 7,8-dihydroneopterin 3'-triphosphate(4-) ⇌ 2 H(+) + 3 phosphate + 7,8-dihydroneopterin  (intracellular)
   Genes: CJA_1403
   KEGG R04620

26. 6-carboxy-5,6,7,8-tetrahydropterin ammonia-lyase, EC 4.3.99.3
   H(+) + 6-carboxy-5,6,7,8-tetrahydropterin ⇌ NH4(+) + 7-carboxy-7-deazaguanine  (intracellular)
   Genes: CJA_2836
   KEGG R10002

27. 7-carboxy-7-carbaguanine:ammonia ligase (ADP-forming), EC 6.3.4.20
   H(+) + H2O + 7-cyano-7-deazaguanine + ADP + phosphate ⇌ NH4(+) + ATP + 7-carboxy-7-deazaguanine  (intracellular)
   Genes: CJA_2835
   KEGG R09978

Genes: CJA_0469, MetaCyc_GHIT_469_MONOMER, CJA_2038, MetaCyc_GHIT_2030_MONOMER, CJA_1679, MetaCyc_GHIT_1673_MONOMER, CJA_1754, MetaCyc_GHIT_1747_MONOMER, CJA_2673, MetaCyc_GHIT_2664_MONOMER, CJA_0387, CJA_0770, MetaCyc_GHIT_387_MONOMER, MetaCyc_GHIT_770_MONOMER, CJA_0769, MetaCyc_GHIT_769_MONOMER, CJA_1951, CJA_1403, CJA_0321, CJA_1491, CJA_1492, CJA_1493, CJA_2836, CJA_2835, CJA_1554, MetaCyc_GHIT_1548_MONOMER